One subsystem of gapfilled_cpd15560_c0 (C-CoMP-STC/GEM-mit1002), a genome-scale metabolic model of an organism or community that the file does not name: 71 reactions and 32 genes.
The model file names no subsystems; reactions are grouped by the subsystem or pathway that their identifiers have in BiGG, VMH, KEGG or MetaCyc, so a group may be only a fragment of its pathway.

1. ATP:CMP phosphotransferase, EC 2.7.4.14, 2.7.4.25
   ATP + CMP + H+ <-> ADP + CDP  (cytosol)
   Genes: 2105

2. CDP phosphohydrolase, EC 3.6.1.5, 3.6.1.6
   H2O + CDP -> Phosphate + CMP + 2 H+  (cytosol)
   Genes: 476

3. 2'-Deoxycytidine diphosphate:oxidized-thioredoxin 2'-oxidoreductase, EC 1.17.4.1
   CDP + trdrd -> H2O + dCDP + trdox  (cytosol)
   Genes: 2111 or 2110

4. ATP:dCDP phosphotransferase, EC 2.7.4.6
   ATP + dCDP <-> ADP + dCTP  (cytosol)
   Genes: 2695

5. dCTP:cytidine 5'-phosphotransferase, EC 2.7.1.48
   dCTP + Cytidine <-> CMP + H+ + dCDP  (cytosol)
   Genes: 3386

6. ATP:dCMP phosphotransferase, EC 2.7.4.14, 2.7.4.25
   ATP + H+ + dCMP <-> ADP + dCDP  (cytosol)
   Genes: 2105

7. dCTP:uridine 5'-phosphotransferase, EC 2.7.1.48
   Uridine + dCTP <-> H+ + UMP + dCDP  (cytosol)
   Genes: 3386

8. dATP:uridine 5'-phosphotransferase, EC 2.7.1.48
   dATP + Uridine <-> H+ + UMP + dADP  (cytosol)
   Genes: 3386

9. Uridine 5'-monophosphate phosphohydrolase, EC 3.1.3.5
   H2O + UMP -> Phosphate + Uridine  (cytosol)
   Genes: 849 or 498 or 684

10. dTTP:uridine 5'-phosphotransferase, EC 2.7.1.48
   Uridine + TTP -> H+ + UMP + dTDP  (cytosol)
   Genes: 3386

11. dGTP:uridine 5'-phosphotransferase, EC 2.7.1.48
   dGTP + Uridine <-> H+ + UMP + dGDP  (cytosol)
   Genes: 3386

12. ATP:UMP phosphotransferase, EC 2.7.4.14, 2.7.4.22, 2.7.4.4
   ATP + H+ + UMP <-> ADP + UDP  (cytosol)
   Genes: 980

13. dUTP:uridine 5'-phosphotransferase, EC 2.7.1.48
   Uridine + dUTP <-> H+ + UMP + dUDP  (cytosol)
   Genes: 3386

14. ITP:uridine 5'-phosphotransferase, EC 2.7.1.48
   ITP + Uridine <-> H+ + IDP + UMP  (cytosol)
   Genes: 3386

15. ITP:cytidine 5'-phosphotransferase, EC 2.7.1.48
   ITP + Cytidine <-> CMP + H+ + IDP  (cytosol)
   Genes: 3386

16. dUTP:cytidine 5'-phosphotransferase, EC 2.7.1.48
   dUTP + Cytidine <-> CMP + H+ + dUDP  (cytosol)
   Genes: 3386

17. ATP:dUDP phosphotransferase, EC 2.7.4.6
   ATP + dUDP <-> ADP + dUTP  (cytosol)
   Genes: 2695

18. ATP:dUMP phosphotransferase, EC 2.7.4.4, 2.7.4.9
   ATP + H+ + dUMP <-> ADP + dUDP  (cytosol)
   Genes: 1669

19. dGTP:cytidine 5'-phosphotransferase, EC 2.7.1.48
   dGTP + Cytidine <-> CMP + H+ + dGDP  (cytosol)
   Genes: 3386

20. ATP:dTDP phosphotransferase, EC 2.7.4.6
   ATP + dTDP <-> ADP + TTP  (cytosol)
   Genes: 2695

21. dTTP:cytidine 5'-phosphotransferase, EC 2.7.1.48
   TTP + Cytidine -> CMP + H+ + dTDP  (cytosol)
   Genes: 3386

22. ATP:dTMP phosphotransferase, EC 2.7.4.12, 2.7.4.13, 2.7.4.9
   ATP + H+ + dTMP <-> ADP + dTDP  (cytosol)
   Genes: 1669

23. UTP:uridine 5'-phosphotransferase, EC 2.7.1.48
   UTP + Uridine -> UDP + H+ + UMP  (cytosol)
   Genes: 3386

24. GTP:uridine 5'-phosphotransferase, EC 2.7.1.48
   GTP + Uridine -> GDP + H+ + UMP  (cytosol)
   Genes: 3386

25. ATP:uridine 5'-phosphotransferase, EC 2.7.1.48
   ATP + Uridine -> ADP + H+ + UMP  (cytosol)
   Genes: 3386

26. Uridine ribohydrolase, EC 3.2.2.3, 3.2.2.8
   H2O + Uridine <-> Uracil + D-Ribose  (cytosol)

27. UMP:diphosphate phospho-alpha-D-ribosyltransferase, EC 2.4.2.9
   Uracil + PRPP -> PPi + H+ + UMP  (cytosol)
   Genes: 2792

28. uracil,FMNH2:oxygen oxidoreductase (uracil hydroxylating, ring-opening), EC 1.14.99.46
   O2 + Uracil + FMNH2 -> FMN + (2Z)-3-(carbamoylamino)prop-2-eneperoxoic acid  (cytosol)
   Genes: 3356

29. (Z)-3-ureidoacrylate-peracid amidohydrolase, EC 3.5.1.-, 3.5.1.110
   H2O + (2Z)-3-(carbamoylamino)prop-2-eneperoxoic acid <-> H+ + Carbamate + (2Z)-3-aminoprop-2-eneperoxoic acid  (cytosol)
   Genes: 3355

30. Ureidoacrylate amidohydrolase, EC 3.5.1.110
   H2O + (2Z)-3-(carbamoylamino)prop-2-enoate <-> H+ + Carbamate + (2Z)-3-aminoprop-2-enoate  (cytosol)
   Genes: 3355

31. R09982
   (2Z)-3-aminoprop-2-enoate -> (2Z)-3-aminoprop-2-eneperoxoic acid  (cytosol)
   Genes: 3354

32. R09983, EC 3.5.1.-
   H2O + H+ + (2Z)-3-aminoprop-2-enoate -> NH3 + 3-Oxopropanoate  (cytosol)
   Genes: 3353

33. 3-hydroxypropionate:NADP+ oxidoreductase, EC 1.1.1.-, 1.1.1.298
   NADP + Hydracrylic acid <-> NADPH + H+ + 3-Oxopropanoate  (cytosol)
   Genes: 3352

34. Uridine:phosphate alpha-D-ribosyltransferase, EC 2.4.2.2, 2.4.2.3
   Phosphate + Uridine <-> Uracil + Ribose 1-phosphate  (cytosol)

35. 5,6-Dihydrouracil:NAD+ oxidoreductase, EC 1.3.1.1
   NAD + Hydrouracil <-> NADH + H+ + Uracil  (cytosol)

36. 5,6-Dihydrouracil:NADP+ oxidoreductase, EC 1.3.1.2
   NADP + Hydrouracil <-> NADPH + H+ + Uracil  (cytosol)

37. dATP:cytidine 5'-phosphotransferase, EC 2.7.1.48
   dATP + Cytidine <-> CMP + H+ + dADP  (cytosol)
   Genes: 3386

38. dCTP aminohydrolase, EC 3.5.4.13
   H2O + H+ + dCTP -> NH3 + dUTP  (cytosol)
   Genes: 2404

39. NADPH:oxidized-thioredoxin oxidoreductase, EC 1.6.4.5, 1.8.1.9
   NADPH + H+ + trdox <-> NADP + trdrd  (cytosol)
   Genes: 1761

40. 2'-Deoxyuridine 5'-diphosphate:oxidized-thioredoxin 2'-oxidoreductase, EC 1.17.4.1
   UDP + trdrd -> H2O + dUDP + trdox  (cytosol)
   Genes: 2111 or 2110

41. ATP:CDP phosphotransferase, EC 2.7.4.6
   ATP + CDP <-> ADP + CTP  (cytosol)
   Genes: 2695

42. CTP aminohydrolase, EC 3.5.4.13
   H2O + CTP + H+ -> NH3 + UTP  (cytosol)
   Genes: 2404

43. Uridine triphosphate pyrophosphohydrolase, EC 3.6.1.19, 3.6.1.8
   H2O + UTP -> PPi + 2 H+ + UMP  (cytosol)
   Genes: 775

44. UTP:L-glutamine amido-ligase (ADP-forming), EC 6.3.4.2
   H2O + ATP + L-Glutamine + UTP -> ADP + Phosphate + L-Glutamate + CTP + 2 H+  (cytosol)
   Genes: 928

45. CTP diphosphohydrolase (diphosphate-forming), EC 3.6.1.-, 3.6.1.65, 3.6.1.8
   H2O + CTP -> PPi + CMP + 2 H+  (cytosol)
   Genes: 775

46. UTP:ammonia ligase(ADP-forming), EC 6.3.4.2
   ATP + NH3 + UTP -> ADP + Phosphate + CTP + 2 H+  (cytosol)
   Genes: 928

47. UTP:cytidine 5'-phosphotransferase, EC 2.7.1.48
   UTP + Cytidine -> UDP + CMP + H+  (cytosol)
   Genes: 3386

48. ATP:UDP phosphotransferase, EC 2.7.4.6
   ATP + UDP <-> ADP + UTP  (cytosol)
   Genes: 2695

49. ATP:2'-deoxy-5-hydroxymethylcytidine-5'-diphosphate phosphotransferase, EC 2.7.4.6
   ATP + 2'-Deoxy-5-hydroxymethylcytidine-5'-diphosphate -> ADP + 2'-Deoxy-5-hydroxymethylcytidine-5'-triphosphate  (cytosol)
   Genes: 2695

50. 2'-Deoxycytidine 5'-monophosphate phosphohydrolase, EC 3.1.3.-, 3.1.3.5
   H2O + dCMP -> Phosphate + Deoxycytidine  (cytosol)
   Genes: 684 or 849 or 498

51. Deoxycytidine aminohydrolase, EC 3.5.4.14, 3.5.4.5
   H2O + H+ + Deoxycytidine -> NH3 + Deoxyuridine  (cytosol)
   Genes: 1839

52. ATP:deoxyuridine 5'-phosphotransferase, EC 2.7.1.21
   ATP + Deoxyuridine -> ADP + H+ + dUMP  (cytosol)
   Genes: 2788

53. 2'-Deoxyuridine 5'-monophosphate phosphohydrolase, EC 3.1.3.5
   H2O + dUMP -> Phosphate + Deoxyuridine  (cytosol)
   Genes: 684 or 849 or 498

54. 5,10-Methylenetetrahydrofolate:dUMP C-methyltransferase, EC 2.1.1.45
   5-10-Methylenetetrahydrofolate + dUMP -> dTMP + Dihydrofolate  (cytosol)
   Genes: 631

55. Thymidylate 5'-phosphohydrolase, EC 3.1.3.35, 3.1.3.5
   H2O + dTMP -> Phosphate + Thymidine  (cytosol)
   Genes: 684 or 849 or 498

56. ATP:thymidine 5'-phosphotransferase, EC 2.7.1.21
   ATP + Thymidine -> ADP + H+ + dTMP  (cytosol)
   Genes: 2788

57. thymidine:phosphate deoxy-alpha-D-ribosyltransferase, EC 2.4.2.2, 2.4.2.4
   Phosphate + Thymidine <-> Thymine + deoxyribose-1-phosphate  (cytosol)

58. Orotidine-5'-phosphate:diphosphate phospho-alpha-D-ribosyl-transferase, EC 2.4.2.10
   PRPP + Orotate -> PPi + H+ + Orotidylic acid  (cytosol)
   Genes: 3949

59. orotidine-5'-phosphate carboxy-lyase (UMP-forming), EC 4.1.1.23
   H+ + Orotidylic acid -> CO2 + UMP  (cytosol)
   Genes: 2099

60. (S)-Dihydroorotate amidohydrolase, EC 3.5.2.3
   H2O + S-Dihydroorotate <-> H+ + N-Carbamoyl-L-aspartate  (cytosol)
   Genes: 3628

61. Cytidine-5'-monophosphate phosphohydrolase, EC 3.1.3.5, 3.1.3.91
   H2O + CMP -> Phosphate + Cytidine  (cytosol)
   Genes: 849 or 498 or 684

62. GTP:cytidine 5'-phosphotransferase, EC 2.7.1.-, 2.7.1.48
   GTP + Cytidine -> GDP + CMP + H+  (cytosol)
   Genes: 3386

63. ATP:cytidine 5'-phosphotransferase, EC 2.7.1.-, 2.7.1.213, 2.7.1.48
   ATP + Cytidine -> ADP + CMP + H+  (cytosol)
   Genes: 3386

64. Cytidine aminohydrolase, EC 3.5.4.5
   H2O + H+ + Cytidine -> NH3 + Uridine  (cytosol)
   Genes: 1839

65. P1,P4-bis(5'-uridyl)-tetraphosphate uridylohydrolase, EC 3.6.1.17
   H2O + UppppU -> UTP + H+ + UMP  (cytosol)
   Genes: 723

66. UDP phosphohydrolase, EC 3.6.1.5, 3.6.1.6
   H2O + UDP -> Phosphate + 2 H+ + UMP  (cytosol)
   Genes: 476

67. hydrogen-carbonate:L-glutamine amido-ligase (ADP-forming, carbamate-phosphorylating), EC 6.3.5.5
   H2O + 2 ATP + L-Glutamine + H2CO3 -> 2 ADP + Phosphate + L-Glutamate + 2 H+ + Carbamoylphosphate  (cytosol)
   Genes: 1414 and 1413

68. Carbamoyl-phosphate:L-aspartate carbamoyltransferase, EC 2.1.3.2
   L-Aspartate + Carbamoylphosphate -> Phosphate + H+ + N-Carbamoyl-L-aspartate  (cytosol)
   Genes: 406

69. Cytidine-5'-monophosphate phosphoribohydrolase, EC 3.2.2.10
   H2O + CMP <-> ribose-5-phosphate + Cytosine  (cytosol)
   Genes: 961

70. Cytosine aminohydrolase, EC 3.5.4.1
   H2O + H+ + Cytosine -> NH3 + Uracil  (cytosol)

71. N-Carbamoyl-beta-alanine amidohydrolase, EC 3.5.1.6
   H2O + 2 H+ + 3-Ureidopropanoate -> CO2 + NH3 + beta-Alanine  (cytosol)

Genes: 2105, 2695, 3386, 684, 849, 498, 2099, 3949, 3628, 775, 2788, 476, 2792, 928, 406, 723, 2404, 1414, 1413, 1669, 1839, 961, 2111, 2110, 980, 1761, 631, 3352, 3355, 3354, 3356, 3353

Subsystem: Pyrimidine metabolism